One subsystem of Achromobacter xylosoxidans GCA_001299035.1 (cristalzucsd/Achromobacter_xylosoxidans), a genome-scale metabolic model of Achromobacter xylosoxidans: 126 reactions and 59 genes.
The model file names no subsystems; reactions are grouped by the subsystem or pathway that their identifiers have in BiGG, VMH, KEGG or MetaCyc, so a group may be only a fragment of its pathway.

- GDP + H2O → H+ + Phosphate + GMP in the cytoplasm. Nucleoside diphosphatase  GDP (EC 3.6.1.6, 3.6.1.5, 3.6.1.42), no gene assigned.
- GMP + H2O → Phosphate + Guanosine in the cytoplasm. 5'-nucleotidase (GMP) (EC 3.1.3.5), encoded by G_CUI94393__46__1 or G_CUJ18869__46__1.
- ATP + Guanosine → H+ + ADP + GMP in the cytoplasm. Guanosine kinase (EC 2.7.1.73), no gene assigned.
- ATP + GMP ⇌ ADP + GDP in the cytoplasm. Guanylate kinase (GMP:ATP) (EC 2.7.4.8), encoded by G_CUJ20170__46__1.
- H2O + UDP → H+ + UMP + Phosphate in the cytoplasm. Nucleoside diphosphatase  UDP (EC 3.6.1.6, 3.6.1.5, 3.1.3.2, 3.6.1.9), encoded by G_CUI26185__46__1 or G_CUJ15346__46__1.
- UMP + H2O → Phosphate + Uridine in the cytoplasm. 5'-nucleotidase (UMP) (EC 3.1.3.5), encoded by G_CUI94393__46__1 or G_CUJ18869__46__1.
- Phosphate + Uridine ⇌ Alpha-D-Ribose 1-phosphate + Uracil in the cytoplasm. Pyrimidine-nucleoside phosphorylase (uracil) (EC 2.4.2.3, 2.4.2.2), no gene assigned.
- Phosphate + Adenosine ⇌ Alpha-D-Ribose 1-phosphate + Adenine in the cytoplasm. Purine-nucleoside phosphorylase (Adenosine) (EC 2.4.2.1), no gene assigned.
- Phosphate + Deoxyadenosine ⇌ 2-Deoxy-D-ribose 1-phosphate + Adenine in the cytoplasm. Purine-nucleoside phosphorylase (Deoxyadenosine) (EC 2.4.2.1), no gene assigned.
- Deoxyuridine + Phosphate ⇌ 2-Deoxy-D-ribose 1-phosphate + Uracil in the cytoplasm. Deoxyuridine phosphorylase (EC 2.4.2.3, 2.4.2.1, 2.4.2.4, 2.4.2.2), no gene assigned.
- Phosphate + Thymidine ⇌ 2-Deoxy-D-ribose 1-phosphate + Thymine in the cytoplasm. Thymidine phosphorylase (EC 2.4.2.4, 2.4.2.2), no gene assigned.
- Uracil + 5-Phospho-alpha-D-ribose 1-diphosphate → UMP + Diphosphate in the cytoplasm. Uracil phosphoribosyltransferase (EC 2.4.2.9), encoded by G_CUJ70717__46__1.
- UMP + ATP ⇌ ADP + UDP in the cytoplasm. UMP kinase (EC 2.7.4.4, 2.7.4.22, 2.7.4.14), encoded by G_CUJ15522__46__1.
- H+ + O2 + Uracil + NADH → Ureidoacrylate peracid + NAD+ in the cytoplasm. Pyrimidine oxygenase, encoded by G_CUI60322__46__1.
- NAD+ + 5,6-dihydrouracil ⇌ H+ + Uracil + NADH in the cytoplasm. Dihydrouracil dehydrogenase (NAD) (EC 1.3.1.1), encoded by G_CUJ08219__46__1.
- 5-Phospho-alpha-D-ribose 1-diphosphate + Adenine → Diphosphate + AMP in the cytoplasm. Adenine phosphoribosyltransferase (EC 2.4.2.8, 2.4.2.7), encoded by G_CUJ43671__46__1.
- H+ + H2O + Adenine → Ammonium + Hypoxanthine in the cytoplasm. Adenine deaminase (EC 3.5.4.2), no gene assigned.
- 5-Phospho-alpha-D-ribose 1-diphosphate + Hypoxanthine → IMP + Diphosphate in the cytoplasm. Hypoxanthine phosphoribosyltransferase (Hypoxanthine) (EC 2.4.2.8), no gene assigned.
- IMP + H2O → Phosphate + Inosine in the cytoplasm. 5'-nucleotidase (IMP) (EC 3.1.3.5, 3.1.3.99), encoded by G_CUI94393__46__1 or G_CUJ18869__46__1.
- Phosphate + Inosine ⇌ Alpha-D-Ribose 1-phosphate + Hypoxanthine in the cytoplasm. Purine-nucleoside phosphorylase (Inosine) (EC 2.4.2.15, 2.4.2.1), no gene assigned.
- NAD+ + H2O + Hypoxanthine → H+ + Xanthine + NADH in the cytoplasm. Hypoxanthine dehydrogenase (EC 1.17.1.4), encoded by G_CUJ75714__46__1.
- Xanthine + 5-Phospho-alpha-D-ribose 1-diphosphate → Diphosphate + Xanthosine 5'-phosphate in the cytoplasm. Xanthine phosphoribosyltransferase (EC 2.4.2.8, 2.4.2.22), encoded by G_CUJ52799__46__1.
- Xanthosine 5'-phosphate + H2O → Xanthosine + Phosphate in the cytoplasm. 5'-nucleotidase (XMP) (EC 3.1.3.5), encoded by G_CUI94393__46__1 or G_CUJ18869__46__1.
- Xanthine + NAD+ + H2O → H+ + NADH + Urate in the cytoplasm. Xanthine dehydrogenase (EC 1.17.1.4), encoded by G_CUJ75714__46__1.
- ATP + Inosine → H+ + IMP + ADP in the cytoplasm. Insosine kinase (EC 2.7.1.73), no gene assigned.
- ATP + Uridine → H+ + UMP + ADP in the cytoplasm. Uridine kinase  ATPUridine (EC 2.7.1.48, 2.7.1.213), no gene assigned.
- H2O + GTP → Inorganic triphosphate + Guanosine in the cytoplasm. Nucleoside triphosphate tripolyhydrolase, encoded by G_CUJ33556__46__1.
- ADP + Reduced thioredoxin → DADP + Oxidized thioredoxin + H2O in the cytoplasm. Ribonucleoside-diphosphate reductase (ADP) (EC 1.17.4.1), encoded by G_CUJ45236__46__1 and G_CUJ45213__46__1.
- DADP + ATP ⇌ ADP + DATP in the cytoplasm. Nucleoside-diphosphate kinase (ATP:dADP) (EC 2.7.4.6), encoded by G_CUJ52540__46__1.
- H+ + DATP + H2O → Ammonium + DITP(4-) in the cytoplasm. DATP amine hydrolysis (spontaneous), spontaneous (no gene).
- DITP(4-) + H2O → H+ + DIMP C10H12N4O7P + Diphosphate in the cytoplasm. Nucleoside triphosphate pyrophosphorylase (ditp) (EC 3.6.1.66, 3.6.1.-), encoded by G_CUJ20556__46__1.
- DIMP C10H12N4O7P + H2O → Phosphate + Deoxyinosine in the cytoplasm. 5'-nucleotidase (dIMP), encoded by G_CUJ18869__46__1.
- DATP + H2O → H+ + Diphosphate + DAMP in the cytoplasm. Nucleoside triphosphate pyrophosphorylase (datp) (EC 3.6.1.19, 3.6.1.9), encoded by G_CUJ15346__46__1.
- H2O + DAMP → Phosphate + Deoxyadenosine in the cytoplasm. 5'-nucleotidase (dAMP) (EC 3.1.3.5, 3.1.3.89), encoded by G_CUJ18869__46__1.
- H+ + Deoxyadenosine + H2O → Ammonium + Deoxyinosine in the cytoplasm. Deoxyadenosine deaminase (EC 3.5.4.4), encoded by G_CUI35147__46__1.
- ATP + DAMP ⇌ DADP + ADP in the cytoplasm. Deoxyadenylate kinase (EC 2.7.4.11, 2.7.4.13, 2.7.4.3), encoded by G_CUI38111__46__1.
- Reduced thioredoxin + UDP → DUDP + Oxidized thioredoxin + H2O in the cytoplasm. Ribonucleoside-diphosphate reductase (UDP) (EC 1.17.4.1), encoded by G_CUJ45236__46__1 and G_CUJ45213__46__1.
- DUDP + ATP ⇌ DUTP + ADP in the cytoplasm. Nucleoside-diphosphate kinase (ATP:dUDP) (EC 2.7.4.6), encoded by G_CUJ52540__46__1.
- DUTP + H2O → H+ + Diphosphate + DUMP in the cytoplasm. DUTP diphosphatase (EC 3.6.1.-, 3.6.1.23, 3.6.1.9), encoded by G_CUI39492__46__1 or G_CUJ15346__46__1.
- 5,10-Methylenetetrahydrofolate + DUMP → DTMP + 7,8-Dihydrofolate in the cytoplasm. Thymidylate synthase (EC 2.1.1.45), encoded by G_CUI81678__46__1.
- DTMP + H2O → Phosphate + Thymidine in the cytoplasm. 5'-nucleotidase (dTMP) (EC 3.1.3.35, 3.1.3.89, 3.1.3.5), encoded by G_CUJ18869__46__1.
- Thymidine + ATP → H+ + ADP + DTMP in the cytoplasm. Thymidine kinase (ATP:thymidine) (EC 2.7.1.145, 2.7.1.21), encoded by G_CUJ26836__46__1 or G_CUI80101__46__1.
- ATP + DTMP ⇌ ADP + DTDP in the cytoplasm. DTMP kinase (EC 2.7.4.13, 2.7.4.12, 2.7.4.9), encoded by G_CUJ16238__46__1.
- ATP + DTDP ⇌ ADP + DTTP in the cytoplasm. Nucleoside-diphosphate kinase (ATP:dTDP) (EC 2.7.4.6), encoded by G_CUJ52540__46__1.
- DTTP + H2O → H+ + DTMP + Diphosphate in the cytoplasm. Nucleoside triphosphate pyrophosphorylase (dttp) (EC 3.6.1.19, 3.6.1.9), encoded by G_CUJ15346__46__1.
- Phosphoenolpyruvate + H+ + DTDP → DTTP + Pyruvate in the cytoplasm. RE2954, encoded by G_CUJ62264__46__1.
- H2O + DUMP → Deoxyuridine + Phosphate in the cytoplasm. 5'-nucleotidase (dUMP) (EC 3.1.3.5, 3.1.3.89), encoded by G_CUI94393__46__1 or G_CUJ18869__46__1.
- Deoxyuridine + ATP → H+ + ADP + DUMP in the cytoplasm. Deoxyuridine kinase (ATP:Deoxyuridine) (EC 2.7.1.145, 2.7.1.21), encoded by G_CUI63965__46__1.
- H2O + CMP → Cytidine + Phosphate in the cytoplasm. 5'-nucleotidase (CMP) (EC 3.1.3.5, 3.1.3.91), encoded by G_CUJ18869__46__1.
- Cytidine + GTP → H+ + GDP + CMP in the cytoplasm. Cytidine kinase (GTP) (EC 2.7.1.48, 2.7.1.213), encoded by G_CUJ55150__46__1.
- Cytidine + ATP → H+ + ADP + CMP in the cytoplasm. ATP:cytidine 5'-phosphotransferase (EC 2.7.1.48, 2.7.1.213), no gene assigned.
- H2O + AMP → Phosphate + Adenosine in the cytoplasm. 5'-nucleotidase (AMP) (EC 3.1.3.5), encoded by G_CUI94393__46__1 or G_CUJ18869__46__1.
- ATP + Adenosine → H+ + ADP + AMP in the cytoplasm. Adenosine kinase (EC 2.7.1.74, 2.7.1.20), encoded by G_CUI38111__46__1.
- H+ + Adenosine + H2O → Ammonium + Inosine in the cytoplasm. Adenosine deaminase (EC 3.5.4.4), encoded by G_CUI35147__46__1.
- ATP + AMP ⇌ 2 ADP in the cytoplasm. Adenylate kinase (EC 2.7.4.3), encoded by G_CUI38111__46__1.
- ATP + UDP ⇌ ADP + UTP in the cytoplasm. Nucleoside-diphosphate kinase (ATP:UDP) (EC 2.7.4.6), encoded by G_CUJ52540__46__1.
- 2 Flavodoxin reduced + 2 H+ + UTP → DUTP + H2O + 2 Flavodoxin semi oxidized in the cytoplasm. Ribonucleoside-triphosphate reductase (UTP) (flavodoxin), encoded by G_CUJ08170__46__1.
- UTP + H2O → H+ + UMP + Diphosphate in the cytoplasm. Nucleoside triphosphate pyrophosphorylase (utp) (EC 3.6.1.8, 3.6.1.9), encoded by G_CUJ15346__46__1.
- ATP + GDP ⇌ ADP + GTP in the cytoplasm. Nucleoside-diphosphate kinase (ATP:GDP) (EC 2.7.4.6), encoded by G_CUJ52540__46__1.
- ADPribose + H2O → Alpha-D-Ribose 5-phosphate + 2 H+ + AMP in the cytoplasm. ADPribose diphosphatase (EC 3.6.1.13), encoded by G_CUJ38964__46__1 or G_CUI36654__46__1.
- H2O + AMP → Alpha-D-Ribose 5-phosphate + Adenine in the cytoplasm. AMP nucleosidase (EC 3.2.2.4), encoded by G_CUJ20373__46__1.
- H+ + H2O + Cytosine → Ammonium + Uracil in the cytoplasm. Cytosine deaminase (EC 3.5.4.1), encoded by G_CUI87847__46__1 or G_CUI87847__46__1 or G_CUJ11995__46__1.
- H2O + P1,P5-Bis(5'-adenosyl) pentaphosphate → 2 H+ + ADP + ATP in the cytoplasm. Ap5A hydrolase (EC 3.6.1.61), encoded by G_CUJ44683__46__1.
- ATP → Diphosphate + CAMP in the cytoplasm. Adenylate cyclase (EC 4.6.1.1), encoded by G_CUI80076__46__1 or G_CUI80076__46__1 or G_CUJ43316__46__1.
- H2O + CAMP → H+ + AMP in the cytoplasm. 3',5'-cyclic-nucleotide phosphodiesterase (EC 3.1.4.53, 3.1.4.17), encoded by G_CUI90592__46__1 or G_CUI92759__46__1.
- H2O + GTP → H+ + Phosphate + GDP in the cytoplasm. Nucleoside-triphosphatase (GTP) (EC 3.6.1.5, 3.6.5.5, 3.6.1.15, 3.6.5.3, 3.6.5.1, 3.6.5.2, 3.6.5.6, 3.6.5.4), encoded by G_CUJ01697__46__1 or G_CUJ22914__46__1 or G_CUJ31502__46__1 or G_CUJ52710__46__1.
- GTP + AMP ⇌ ADP + GDP in the cytoplasm. Adentylate kinase (GTP) (EC 2.7.4.10, 2.7.4.4), encoded by G_CUI38111__46__1.
- P1,P4-Bis(5'-guanosyl) tetraphosphate + H2O → 2 H+ + 2 GDP in the cytoplasm. Gp4G hydrolase, encoded by G_CUJ44683__46__1.
- ATP + CMP ⇌ ADP + CDP in the cytoplasm. Cytidylate kinase (CMP) (EC 2.7.4.25, 2.7.4.14), encoded by G_CUJ02499__46__1.
- H2O + CDP → H+ + Phosphate + CMP in the cytoplasm. CDP phosphohydrolase (EC 3.6.1.6, 3.6.1.5), no gene assigned.
- Reduced thioredoxin + CDP → Oxidized thioredoxin + H2O + DCDP in the cytoplasm. Ribonucleoside-diphosphate reductase (CDP) (EC 1.17.4.1), encoded by G_CUJ45236__46__1 and G_CUJ45213__46__1.
- ATP + DCDP ⇌ ADP + DCTP in the cytoplasm. Nucleoside-diphosphate kinase (ATP:dCDP) (EC 2.7.4.6), encoded by G_CUJ52540__46__1.
- H+ + DCTP + H2O → DUTP + Ammonium in the cytoplasm. DCTP deaminase (EC 3.5.4.13), encoded by G_CUI82326__46__1.
- DCTP + H2O → H+ + Diphosphate + DCMP in the cytoplasm. Nucleoside triphosphate pyrophosphorylase (dctp) (EC 3.6.1.9, 3.6.1.12, 3.6.1.65), encoded by G_CUJ15346__46__1.
- ATP + DCMP ⇌ ADP + DCDP in the cytoplasm. Cytidylate kinase (dCMP) (EC 2.7.4.13, 2.7.4.14, 2.7.4.25), encoded by G_CUJ02499__46__1.
- DCMP + H2O → Phosphate + Deoxycytidine in the cytoplasm. 5'-nucleotidase (dCMP) (EC 3.1.3.5, 3.1.3.89), encoded by G_CUI94393__46__1 or G_CUJ18869__46__1.
- ATP + CDP ⇌ CTP + ADP in the cytoplasm. Nucleoside-diphosphate kinase (ATP:CDP) (EC 2.7.4.6), encoded by G_CUJ52540__46__1.
- CTP + H2O → H+ + Phosphate + CDP in the cytoplasm. Nucleoside-triphosphatase (CTP) (EC 3.6.1.5, 3.6.1.15), encoded by G_CUJ01697__46__1.
- Glutaredoxin (reduced) + CDP → H2O + DCDP + Glutaredoxin (oxidized) in the cytoplasm. Ribonucleoside-diphosphate reductase (CDP) (glutaredoxin), encoded by G_CUJ45236__46__1.
- Phosphoenolpyruvate + H+ + CDP → CTP + Pyruvate in the cytoplasm. Pyruvate kinase(4) (EC 2.7.1.40), encoded by G_CUJ62264__46__1.
- 2 Flavodoxin reduced + 2 H+ + CTP → DCTP + H2O + 2 Flavodoxin semi oxidized in the cytoplasm. Ribonucleoside-triphosphate reductase (CTP) (flavodoxin), encoded by G_CUJ08170__46__1.
- CTP + H2O → H+ + Diphosphate + CMP in the cytoplasm. Nucleoside triphosphate pyrophosphorylase (ctp) (EC 3.6.1.8, 3.6.1.9, 3.6.1.65), encoded by G_CUJ15346__46__1.
- H2O + DGMP → Deoxyguanosine + Phosphate in the periplasm. 5'-nucleotidase (dGMP) (EC 3.1.3.5, 3.1.3.89), encoded by G_CUI94393__46__1 or G_CUJ18869__46__1.
- Glutaredoxin (reduced) + UDP → DUDP + H2O + Glutaredoxin (oxidized) in the cytoplasm. Ribonucleoside-diphosphate reductase (UDP) (glutaredoxin), encoded by G_CUJ45236__46__1.
- ADP + Glutaredoxin (reduced) → DADP + H2O + Glutaredoxin (oxidized) in the cytoplasm. Ribonucleoside-diphosphate reductase (ADP) (glutaredoxin), encoded by (G_CUJ45213__46__1 and G_CUJ45236__46__1) or (G_CUI57107__46__1 and G_CUI57155__46__1).
- Glutaredoxin (reduced) + GDP → DGDP + H2O + Glutaredoxin (oxidized) in the cytoplasm. Ribonucleoside-diphosphate reductase (GDP) (glutaredoxin), encoded by (G_CUJ45213__46__1 and G_CUJ45236__46__1) or (G_CUI57107__46__1 and G_CUI57155__46__1).
- DGDP + ATP ⇌ ADP + DGTP in the cytoplasm. Nucleoside-diphosphate kinase (ATP:dGDP) (EC 2.7.4.6), encoded by G_CUJ52540__46__1.
- H2O + DGTP → Inorganic triphosphate + Deoxyguanosine in the cytoplasm. Nucleoside triphosphate tripolyhydrolase (EC 3.1.5.1), encoded by G_CUJ33556__46__1.
- H2O + DGTP → H+ + Diphosphate + DGMP in the cytoplasm. Nucleoside triphosphate pyrophosphorylase (dgtp) (EC 3.6.1.-, 3.6.1.19, 3.6.1.9), encoded by G_CUJ15346__46__1.
- DGMP + H2O → Phosphate + Deoxyguanosine in the cytoplasm. 5'-nucleotidase (dGMP) (EC 3.1.3.5, 3.1.3.89), encoded by G_CUI94393__46__1 or G_CUJ18869__46__1.
- ATP + DGMP ⇌ ADP + DGDP in the cytoplasm. Deoxyguanylate kinase (dGMP:ATP) (EC 2.7.4.13, 2.7.4.12, 2.7.4.8), encoded by G_CUJ20170__46__1.
- GTP → Diphosphate + 3',5'-Cyclic GMP in the cytoplasm. Guanylate cyclase (EC 4.6.1.2, 4.6.1.1), encoded by G_CUI80076__46__1 or G_CUI80076__46__1 or G_CUJ43316__46__1.
- H2O + 3',5'-Cyclic GMP → H+ + GMP in the cytoplasm. 3',5'-cyclic-nucleotide phosphodiesterase (EC 3.1.4.35, 3.1.4.17), encoded by G_CUI90592__46__1 or G_CUI92759__46__1.
- H+ + ATP + H2O → Ammonium + ITP in the cytoplasm. ATP amine hydrolysis (spontaneous) (EC 3.5.4.17, 3.5.4.18), spontaneous (no gene).
- ITP + AMP ⇌ ADP + IDP in the cytoplasm. Adentylate kinase (ITP), encoded by G_CUI38111__46__1.
- H2O + ITP → H+ + Phosphate + IDP in the cytoplasm. Nucleoside-triphosphatase (ITP) (EC 3.6.1.5), encoded by G_CUJ01697__46__1.
- H2O + ITP → H+ + IMP + Diphosphate in the cytoplasm. Nucleoside triphosphate pyrophosphorylase (itp) (EC 3.6.1.8, 3.6.1.-, 3.6.1.9), encoded by G_CUJ15346__46__1.
- H2O + Xanthosine 5'-phosphate → Xanthosine + Phosphate in the periplasm. 5'-nucleotidase (XMP) (EC 3.1.3.5), encoded by G_CUI94393__46__1 or G_CUJ18869__46__1.
- DUMP + H2O → Deoxyuridine + Phosphate in the periplasm. 5'-nucleotidase (dUMP) (EC 3.1.3.5, 3.1.3.89), encoded by G_CUI94393__46__1 or G_CUJ18869__46__1.
- H2O + UMP → Uridine + Phosphate in the periplasm. 5'-nucleotidase (UMP) (EC 3.1.3.5), encoded by G_CUI94393__46__1 or G_CUJ18869__46__1.
- H2O + DCMP → Deoxycytidine + Phosphate in the periplasm. 5'-nucleotidase (dCMP) (EC 3.1.3.5, 3.1.3.89), encoded by G_CUI94393__46__1 or G_CUJ18869__46__1.
- H2O + CMP → Cytidine + Phosphate in the periplasm. 5'-nucleotidase (CMP) (EC 3.1.3.5, 3.1.3.91), encoded by G_CUI94393__46__1 or G_CUJ18869__46__1.
- H2O + DTMP → Thymidine + Phosphate in the periplasm. 5'-nucleotidase (dTMP) (EC 3.1.3.35, 3.1.3.89, 3.1.3.5), encoded by G_CUI94393__46__1 or G_CUJ18869__46__1.
- H2O + DAMP → Phosphate + Deoxyadenosine in the periplasm. 5'-nucleotidase (dAMP) (EC 3.1.3.5, 3.1.3.89), encoded by G_CUI94393__46__1 or G_CUJ18869__46__1.
- H2O + AMP → Adenosine + Phosphate in the periplasm. 5'-nucleotidase (AMP) (EC 3.1.3.5), encoded by G_CUI94393__46__1 or G_CUJ18869__46__1.
- H2O + GMP → Guanosine + Phosphate in the periplasm. 5'-nucleotidase (GMP) (EC 3.1.3.5), encoded by G_CUI94393__46__1 or G_CUJ18869__46__1.
- GDP + Reduced thioredoxin → DGDP + Oxidized thioredoxin + H2O in the cytoplasm. Ribonucleoside-diphosphate reductase (GDP) (EC 1.17.4.1), encoded by G_CUJ45236__46__1 and G_CUJ45213__46__1.
- Guanine + 5-Phospho-alpha-D-ribose 1-diphosphate → Diphosphate + GMP in the cytoplasm. Guanine phosphoribosyltransferase (EC 2.4.2.8, 2.4.2.7, 2.4.2.22), encoded by G_CUJ52799__46__1 or G_CUJ43671__46__1.
- H2O + IMP → Inosine + Phosphate in the periplasm. 5'-nucleotidase (IMP) (EC 3.1.3.5, 3.1.3.99), encoded by G_CUI94393__46__1 or G_CUJ18869__46__1.
- 2 GTP → Cyclic diguanosine monophosphate + 2 Diphosphate in the cytoplasm. Diguanylate cyclase, encoded by G_CUI64511__46__1 or G_CUI99277__46__1 or G_CUI77488__46__1 or G_CUJ28327__46__1 or G_CUI32738__46__1.
- 5-Phosphoguanylyl(3->5)guanosine + H2O → H+ + 2 GMP in the cytoplasm. Linear diguanylate phosphodiesterase, encoded by G_CUJ58183__46__1.
- 2 Flavodoxin reduced + 2 H+ + ATP → DATP + H2O + 2 Flavodoxin semi oxidized in the cytoplasm. Ribonucleoside-triphosphate reductase (ATP) (flavodoxin), encoded by G_CUJ08170__46__1.
- 2 Flavodoxin reduced + 2 H+ + GTP → H2O + 2 Flavodoxin semi oxidized + DGTP in the cytoplasm. Ribonucleoside-triphosphate reductase (GTP) (flavodoxin), encoded by G_CUJ08170__46__1.
- H+ + 2 ATP → Diphosphate + P1,P4-Bis(5'-adenosyl) tetraphosphate in the cytoplasm. Ap4A synthetase (EC 2.7.7), encoded by G_CUI42173__46__1.
- H2O + P1,P4-Bis(5'-adenosyl) tetraphosphate → 2 H+ + 2 ADP in the cytoplasm. Ap4A hydrolase (EC 3.6.1.41), encoded by G_CUJ44683__46__1.
- NADH + Peroxyaminoacrylate → NAD+ + H2O + 3-Aminoacrylate in the cytoplasm. Peroxyaminoacrylate reductase, encoded by G_CUI79401__46__1.
- H+ + H2O + 3-Aminoacrylate → Ammonium + Malonate semialdehyde in the cytoplasm. 3-aminoacrylate hydrolase (EC 3.5.1.-), encoded by G_CUJ26767__46__1.
- H+ + Malonate semialdehyde + NADPH → NADP+ + 3-Hydroxypropanoate in the cytoplasm. Malonic semialdehyde reductase (EC 1.1.1.298, 1.1.1.-), encoded by G_CUJ24362__46__1.
- Phosphoenolpyruvate + H+ + UDP → UTP + Pyruvate in the cytoplasm. Pyruvate kinase(2) (EC 2.7.1.40), encoded by G_CUJ62264__46__1.
- Phosphoenolpyruvate + H+ + GDP → GTP + Pyruvate in the cytoplasm. Pyruvate kinase(3) (EC 2.7.1.40), encoded by G_CUJ62264__46__1.
- H+ + ATP + Nicotinate D-ribonucleotide ⇌ Diphosphate + Deamino-NAD+ in the cytoplasm. Nicotinate-nucleotide adenylyltransferase (EC 2.7.7.18, 2.7.7.1), encoded by G_CUJ51476__46__1.
- H+ + H2O + GTP → XTP + Ammonium in the cytoplasm. GTP amine hydrolysis (spontaneous), encoded by G_CUJ42559__46__1.
- XTP + H2O → H+ + Diphosphate + Xanthosine 5'-phosphate in the cytoplasm. Nucleoside triphosphate pyrophosphorylase (xtp) (EC 3.6.1.66, 3.6.1.-), encoded by G_CUJ20556__46__1.
- ATP + H2O → H+ + Diphosphate + AMP in the cytoplasm. Nucleoside triphosphate pyrophosphorylase (atp) (EC 3.6.1.8, 3.6.1.9), encoded by G_CUJ15346__46__1.
- H2O + GTP → H+ + Diphosphate + GMP in the cytoplasm. Nucleoside triphosphate pyrophosphorylase (gtp) (EC 3.6.1.8, 3.6.1.-, 3.6.1.9), encoded by G_CUJ15346__46__1.
- 2 H+ + Carbamate → Ammonium + CO2 in the cytoplasm. Carbamate deaminase (EC 4.2.1.104, 3.5.1.110), encoded by G_CUI32686__46__1.

Genes: G_CUJ55150__46__1, G_CUJ52799__46__1, G_CUJ52540__46__1, G_CUI26185__46__1, G_CUJ15346__46__1, G_CUJ33556__46__1, G_CUJ45236__46__1, G_CUJ45213__46__1, G_CUI81678__46__1, G_CUJ26836__46__1, G_CUI80101__46__1, G_CUI38111__46__1, G_CUI94393__46__1, G_CUJ18869__46__1, G_CUJ15522__46__1, G_CUI63965__46__1, G_CUJ70717__46__1, G_CUJ43671__46__1, G_CUJ38964__46__1, G_CUI36654__46__1, G_CUJ20373__46__1, G_CUI82326__46__1, G_CUI87847__46__1, G_CUJ11995__46__1, G_CUJ44683__46__1, G_CUI80076__46__1, G_CUJ43316__46__1, G_CUJ01697__46__1, G_CUJ22914__46__1, G_CUJ31502__46__1, G_CUJ52710__46__1, G_CUJ02499__46__1, G_CUI57107__46__1, G_CUI57155__46__1, G_CUJ20556__46__1, G_CUI39492__46__1, G_CUI90592__46__1, G_CUI92759__46__1, G_CUI64511__46__1, G_CUI99277__46__1, G_CUI77488__46__1, G_CUJ28327__46__1, G_CUI32738__46__1, G_CUJ58183__46__1, G_CUJ08170__46__1, G_CUJ62264__46__1, G_CUI42173__46__1, G_CUI79401__46__1, G_CUJ51476__46__1, G_CUJ20170__46__1, G_CUJ16238__46__1, G_CUJ42559__46__1, G_CUJ26767__46__1, G_CUI60322__46__1, G_CUI32686__46__1, G_CUI35147__46__1, G_CUJ75714__46__1, G_CUJ08219__46__1, G_CUJ24362__46__1

Subsystem: Nucleotide Salvage Pathway